One subsystem of AGORA 1.03 Clostridium sp. L2-50, a genome-scale metabolic model of Clostridium sp. L2-50: 3 reactions and 3 genes.

1. 2-Oxobutanoate formate lyase, EC 2.3.1, 2.3.1.54
   2-Oxobutanoate + CoA -> Formate + Propanoyl-CoA  (cytosol)
   Genes: 411489.7.peg.1650

2. Phosphate acetyltransferase, EC 2.3.1.222, 2.3.1.8
   phosphate + Propanoyl-CoA -> CoA + Propanoyl phosphate  (cytosol)
   Genes: 411489.7.peg.1499

3. Propionate kinase, EC 2.7.2.15
   ADP + Propanoyl phosphate <-> ATP + propionate  (cytosol)
   Genes: 411489.7.peg.817

Subsystem: Propanoate metabolism